Riboflavin metabolism in an organism or community that the file does not name
Subsystem of bin28_SPAdes_re-assembly_contigs.fa_assembly.RAST.mdl (vicru93/Community-scale-metabolic-modelling-in-AD), a genome-scale metabolic model of an organism or community that the file does not name. It holds 9 reactions and 7 genes.
The model file names no subsystems; reactions are grouped by the subsystem or pathway that their identifiers have in BiGG, VMH, KEGG or MetaCyc, so a group may be only a fragment of its pathway.

reaction | equation | compartment | EC | gene rule | PMID
rxn05040_c0: D-ribulose 5-phosphate formate-lyase (L-3,4-dihydroxybutan-2-one 4-phosphate-forming) | D-Ribulose5-phosphate -> Formate + H+ + 3-4-dihydroxy-2-butanone4-phosphate | cytosol | 4.1.99.12 | bin28_SPAdes_re-assembly_contigs.fa_assembly.RAST.CDS.338 | -
rxn03080_c0: 5-amino-6-(D-ribitylamino)uracil butanedionetransferase | 4--1-D-Ribitylamino-5-aminouracil + 3-4-dihydroxy-2-butanone4-phosphate -> 2 H2O + Phosphate + H+ + 6-7-Dimethyl-8--1-D-ribityllumazine | cytosol | 2.5.1.78 | bin28_SPAdes_re-assembly_contigs.fa_assembly.RAST.CDS.699 and bin28_SPAdes_re-assembly_contigs.fa_assembly.RAST.CDS.699_mRNA | -
rxn00048_c0: 6,7-Dimethyl-8-(1-D-ribityl)lumazine:6,7-dimethyl-8-(1-D-ribityl)lumazine 2,3-butanediyltransferase | H+ + 2 6-7-Dimethyl-8--1-D-ribityllumazine -> Riboflavin + 4--1-D-Ribitylamino-5-aminouracil | cytosol | 2.5.1.9 | bin28_SPAdes_re-assembly_contigs.fa_assembly.RAST.CDS.1616 and bin28_SPAdes_re-assembly_contigs.fa_assembly.RAST.CDS.1616_mRNA | -
rxn00392_c0: ATP:riboflavin 5'-phosphotransferase | ATP + Riboflavin <-> ADP + FMN + H+ | cytosol | 2.7.1.26 | bin28_SPAdes_re-assembly_contigs.fa_assembly.RAST.CDS.215 | -
rxn00122_c0: ATP:FMN adenylyltransferase | ATP + FMN -> PPi + FAD | cytosol | 2.7.7.2 | bin28_SPAdes_re-assembly_contigs.fa_assembly.RAST.CDS.215 | -
rxn00300_c0: GTP 7,8-8,9-dihydrolase (diphosphate-forming) | 3 H2O + GTP -> PPi + Formate + 3 H+ + 2,5-Diamino-6-(5'-phosphoribosylamino)-4-pyrimidineone | cytosol | 3.5.4.25 | bin28_SPAdes_re-assembly_contigs.fa_assembly.RAST.CDS.338 | -
rxn02475_c0: 2,5-Diamino-6-hydroxy-4-(5-phosphoribosylamino)-pyrimidine 2-aminohydrolase | H2O + H+ + 2,5-Diamino-6-(5'-phosphoribosylamino)-4-pyrimidineone -> NH3 + 5-Amino-6--5-phosphoribosylaminouracil | cytosol | 3.5.4.26 | bin28_SPAdes_re-assembly_contigs.fa_assembly.RAST.CDS.1295 | -
rxn02474_c0: 5-amino-6-(5-phosphoribitylamino)uracil:NADP+ 1'-oxidoreductase | NADP + 5-Amino-6--5-phosphoribitylaminouracil <-> NADPH + H+ + 5-Amino-6--5-phosphoribosylaminouracil | cytosol | 1.1.1.193 | bin28_SPAdes_re-assembly_contigs.fa_assembly.RAST.CDS.1295 | -
rxn10506_c0: 2,5-diamino-6-ribitylamino-4(3H)-pyrimidinone 5'-phosphate deaminase | H2O + H+ + 2,5-diamino-6-ribitylamino-4(3H)-pyrimidinone 5'-phosphate -> NH3 + 5-Amino-6--5-phosphoribitylaminouracil | cytosol | 3.5.4.- | bin28_SPAdes_re-assembly_contigs.fa_assembly.RAST.CDS.1295 | -